Fructose and mannose metabolism in Ligilactobacillus salivarius
Subsystem of Lactobacillus salivarius strain CCuG2753OB (Tjmoutinho/Lactobacillus), a genome-scale metabolic model of Ligilactobacillus salivarius. It holds 8 reactions and 8 genes.
The model file names no subsystems; reactions are grouped by the subsystem or pathway that their identifiers have in BiGG, VMH, KEGG or MetaCyc, so a group may be only a fragment of its pathway.

1. D-sorbitol-6-phosphate:NAD 2-oxidoreductase, EC 1.1.1.140
   NAD + Sorbitol 6-phosphate <=> NADH + H+ + D-fructose-6-phosphate  (cytosol)
   Genes: 1624__SBML_DOTBSBML_DOT__peg_._695 or 1624__SBML_DOTBSBML_DOT__peg_._695

2. ATP:6-deoxy-L-galactose 1-phosphotransferase, EC 2.7.1.52
   ATP + L-Fucose <=> ADP + H+ + L-Fucose 1-phosphate  (cytosol)
   Genes: 1624__SBML_DOTBSBML_DOT__peg_._860

3. ATP:D-fructose 1-phosphotransferase, EC 2.7.1.3
   ATP + D-Fructose <=> ADP + H+ + D-fructose-1-phosphate  (cytosol)
   Genes: 1624__SBML_DOTBSBML_DOT__peg_._328

4. ATP:D-fructose-1-phosphate 6-phosphotransferase, EC 2.7.1.56
   ATP + D-fructose-1-phosphate <=> ADP + H+ + D-fructose-1,6-bisphosphate  (cytosol)
   Genes: 1624__SBML_DOTBSBML_DOT__peg_._860 or 1624__SBML_DOTBSBML_DOT__peg_._984

5. D-Fructose 1-phosphate D-glyceraldehyde-3-phosphate-lyase, EC 4.1.2.13
   D-fructose-1-phosphate <=> Glycerone-phosphate + D-Glyceraldehyde  (cytosol)
   Genes: 1624__SBML_DOTBSBML_DOT__peg_._547

6. L-Rhamnulose-1-phosphate lactaldehyde-lyase, EC 4.1.2.19
   L-Rhamnulose 1-phosphate <=> Glycerone-phosphate + L-Lactaldehyde  (cytosol)
   Genes: 1624__SBML_DOTBSBML_DOT__peg_._294

7. ATP:D-glyceraldehyde 3-phosphotransferase, EC 2.7.1.28
   ATP + D-Glyceraldehyde <=> ADP + H+ + Glyceraldehyde3-phosphate  (cytosol)
   Genes: 1624__SBML_DOTBSBML_DOT__peg_._494

8. D-Mannose 6-phosphate 1,6-phosphomutase, EC 5.4.2.8
   D-mannose-6-phosphate <=> D-Mannose1-phosphate  (cytosol)
   Genes: 1624__SBML_DOTBSBML_DOT__peg_._1701

Genes: 1624__SBML_DOTBSBML_DOT__peg_._494, 1624__SBML_DOTBSBML_DOT__peg_._860, 1624__SBML_DOTBSBML_DOT__peg_._984, 1624__SBML_DOTBSBML_DOT__peg_._695, 1624__SBML_DOTBSBML_DOT__peg_._328, 1624__SBML_DOTBSBML_DOT__peg_._547, 1624__SBML_DOTBSBML_DOT__peg_._294, 1624__SBML_DOTBSBML_DOT__peg_._1701